29391.22 (emmamglass/PATHGENN): Nitrotoluene degradation
Organism: Gemella morbillorum
3 reactions and 1 gene.
The model file names no subsystems; reactions are grouped by the subsystem or pathway that their identifiers have in BiGG, VMH, KEGG or MetaCyc, so a group may be only a fragment of its pathway.
Gene identifiers with a prefix, such as fll:EI427_19545, appear to be sequence matches in KEGG and can belong to other species.

1. rxn07804 (rxn07804_c), EC 1.-.-.-
   Trinitrotoluene + 2 NADPH + 2 H+ ⇌ 4-Hydroxylamino-2,6-dinitrotoluene + H2O + 2 NADP  (cytosol)
   Genes: fll:EI427_19545

2. rxn07807 (rxn07807_c), EC 1.-.-.-
   2 NADH + 2 H+ + Trinitrotoluene ⇌ H2O + 2 NAD + 4-Hydroxylamino-2,6-dinitrotoluene  (cytosol)
   Genes: fll:EI427_19545

3. rxn07832 (rxn07832_c), EC 1.-.-.-
   2 NADH + 2 H+ + Trinitrotoluene ⇌ 2-Hydroxylamino-4,6-dinitrotoluene + H2O + 2 NAD  (cytosol)
   Genes: fll:EI427_19545